Model Exported from COBRA Toolbox (hongzhonglu/yeast_GEM_multi_omics_analysis): Cellular response to anaerobic conditions
Organism: Saccharomyces cerevisiae S288C
3 reactions and 2 genes.

1. soluble fumarate reductase
   FADH2 + fumarate <-> FAD + H+ + succinate  (cytoplasm)
   Genes: FRD1 [YEL047C]
   Note: model.S(601,351) curated (PR #222)

2. fumarate reductase (FMN)
   FMNH2 + fumarate <-> FMN + H+ + succinate  (cytoplasm)
   Genes: FRD1 [YEL047C]
   Note: MetaNetX ID curated (PR #220) | alternative MetaNetX ID MNXR99636 (PR #220) | model.S(601,767) curated (PR #222)

3. succinate:NAD+ oxidoreductase
   fumarate + H+ + NADH -> NAD + succinate  (cytoplasm)
   Genes: OSM1 [YJR051W]
   Note: added after new annotation (PR #142) | rxnDirection curated (PR #227)

Genes: FRD1, OSM1